Pathway: Homologous recombination - Solibacillus silvestris DSM 12223
KEGG pathway ssil03440
Organism: Solibacillus silvestris DSM 12223 (Prokaryotes > Bacteria > Bacilli > Solibacillus)
Projected from a reference pathway through KEGG orthologs, so not all of it need apply to this organism.
Class: Genetic Information Processing > Replication and repair

Genes:
  SOLI23_11295: single-stranded-DNA-specific exonuclease RecJ [K07462; EC 3.1.-.-]
  SOLI23_01670: single-stranded DNA-binding protein [K03111]
  SOLI23_18210: single-stranded DNA-binding protein [K03111]
  SOLI23_18310: DNA replication/repair protein RecF [K03629]
  SOLI23_04285: DNA repair protein RecO [K03584]
  SOLI23_18540: recombination protein RecR [K06187]
  SOLI23_03970: DNA recombination/repair protein RecA [K03553]
  SOLI23_12295: DNA polymerase I [K02335; EC 2.7.7.7]
  SOLI23_11345: Holliday junction ATP-dependent DNA helicase RuvA [K03550]
  SOLI23_11340: Holliday junction DNA helicase RuvB [K03551; EC 5.6.2.4]
  SOLI23_03370: ATP-dependent DNA helicase RecG [K03655; EC 5.6.2.4]
  SOLI23_11260: hypothetical protein [K03581; EC 3.1.11.5]
  SOLI23_12390: DNA polymerase III subunit alpha [K02337; EC 2.7.7.7]
  polC (SOLI23_03780): PolC-type DNA polymerase III [K03763; EC 2.7.7.7]
  SOLI23_18300: DNA polymerase III subunit beta [K02338; EC 2.7.7.7]
  SOLI23_18530: DNA polymerase III subunit gamma/tau [K02343; EC 2.7.7.7]
  SOLI23_11105: DNA polymerase III subunit delta [K02340; EC 2.7.7.7]
  SOLI23_18620: DNA polymerase III subunit delta' [K02341; EC 2.7.7.7]
  SOLI23_13890: DNA polymerase III subunit epsilon [K02342; EC 2.7.7.7]
  SOLI23_03290: primosomal protein N' [K04066; EC 5.6.2.4]
